One subsystem of Andres (Talon-Jost/SynCom), a genome-scale metabolic model of an organism or community that the file does not name: 3 reactions and 1 gene.

1. rxn04674, EC 2.1.1.163
   S-Adenosyl-L-methionine + Demethylphylloquinone → H+ + S-Adenosyl-homocysteine + Vitamin K1  (cytosol)
   Genes: gnl_DSMZ_unitig_0_quiver_consensus_505190_504423

2. S-adenosylmethione:2-demthylmenaquinole methyltransferase (menaquinone 8), EC 2.1.1.163
   S-Adenosyl-L-methionine + 2-Demethylmenaquinol 8 → H+ + S-Adenosyl-homocysteine + Menaquinol 8  (cytosol)
   Genes: gnl_DSMZ_unitig_0_quiver_consensus_505190_504423

3. RXN-9220, EC 2.1.1.163
   S-Adenosyl-L-methionine + 2-[(2E,6E,10E,14E,18E)-3,7,11,15,19,23-hexamethyltetracosa-2,6,10,14,18,22-hexaen-1-yl]naphthalene-1,4-diol → H+ + S-Adenosyl-homocysteine + Menaquinol6  (cytosol)
   Genes: gnl_DSMZ_unitig_0_quiver_consensus_505190_504423

Subsystem: menaquinol-7 biosynthesis